One subsystem of Path2Models BMID000000140395, a genome-scale metabolic model of Xylanimonas cellulosilytica (strain DSM 15894 / CECT 5975 / LMG 20990 / XIL07): 6 reactions and 8 genes.
The model assigns no subsystems; reactions are grouped by the KEGG pathway of their KEGG reaction, so a group may be only a fragment of its pathway. Arrows are two-way because the pipeline did not curate directions.

1. D-glyceraldehyde-3-phosphate aldose-ketose-isomerase, EC 5.3.1.1
   glycerone phosphate <-> D-glyceraldehyde 3-phosphate  (intracellular)
   Genes: Xcel_1550 or MetaCyc_GHA2_1581_MONOMER
   KEGG R01015

2. 1D-myo-inositol-3-phosphate lyase (isomerizing), EC 5.5.1.4
   beta-D-glucose 6-phosphate(2-) <-> 1D-myo-inositol 3-phosphate(2-)  (intracellular)
   Genes: Xcel_3359 or MetaCyc_GHA2_3421_MONOMER
   KEGG R07324

3. 1D-myo-Inositol 3-phosphate phosphohydrolase, EC 3.1.3.25
   H2O + 1D-myo-inositol 3-phosphate(2-) <-> myo-inositol + phosphate  (intracellular)
   Genes: Xcel_1925 or MetaCyc_GHA2_1962_MONOMER
   KEGG R01187

4. 1D-myo-Inositol 4-phosphate phosphohydrolase, EC 3.1.3.25
   H2O + 1D-myo-inositol 4-phosphate(2-) <-> myo-inositol + phosphate  (intracellular)
   Genes: Xcel_1925 or MetaCyc_GHA2_1962_MONOMER
   KEGG R01186

5. 1D-myo-Inositol 1-phosphate phosphohydrolase, EC 3.1.3.25
   H2O + 1D-myo-inositol 1-phosphate(2-) <-> myo-inositol + phosphate  (intracellular)
   Genes: Xcel_1925
   KEGG R01185

6. myo-inositol-hexakisphosphate 4-phosphohydrolase, EC 3.1.3.26, 3.1.3.62
   H2O + 1D-myo-inositol hexakisphosphate <-> 1D-myo-inositol 1,2,3,5,6-pentakisphosphate(10-) + phosphate  (intracellular)
   Genes: MetaCyc_GHA2_970_MONOMER or MetaCyc_GHA2_1882_MONOMER
   KEGG R03372

Genes: Xcel_1550, MetaCyc_GHA2_1581_MONOMER, Xcel_1925, MetaCyc_GHA2_1962_MONOMER, Xcel_3359, MetaCyc_GHA2_3421_MONOMER, MetaCyc_GHA2_970_MONOMER, MetaCyc_GHA2_1882_MONOMER

Subsystem: Inositol phosphate metabolism